Butanoate metabolism in Yarrowia lipolytica
Subsystem of v4.1.2 (Halion1/dFBA-Y.lipo), a genome-scale metabolic model of Yarrowia lipolytica. It holds 9 reactions and 8 genes.

reaction | equation | compartment | EC | gene rule | PMID
y000016: 2-aceto-2-hydroxybutanoate synthase | 2-oxobutanoate + H+ + pyruvate => (S)-2-acetyl-2-hydroxybutanoate + CO2 | mitochondrion | 2.2.1.6 | YALI0C00253g or (YALI0C09636g and YALI0C00253g) | 8972574
y000097: acetolactate synthase | H+ + 2 pyruvate => 2-acetyllactic acid + CO2 | mitochondrion | 2.2.1.6 | YALI0C00253g or (YALI0C09636g and YALI0C00253g) | 8972574
y000103: acetyl-CoA C-acetyltransferase | 2 acetyl-CoA => acetoacetyl-CoA + CoA | cytoplasm | 2.3.1.9 | YALI0B08536g or YALI0E11099g | -
y000559: hydroxymethylglutaryl CoA synthase | acetoacetyl-CoA + acetyl-CoA + H2O => 3-hydroxy-3-methylglutaryl-CoA + CoA + H+ | cytoplasm | 2.3.3.10 | YALI0F30481g | -
y000104: acetyl-CoA C-acetyltransferase | 2 acetyl-CoA => acetoacetyl-CoA + CoA | mitochondrion | 2.3.1.9 | YALI0B08536g or YALI0E11099g | -
y000560: hydroxymethylglutaryl CoA synthase | acetoacetyl-CoA + acetyl-CoA + H2O => 3-hydroxy-3-methylglutaryl-CoA + CoA + H+ | mitochondrion | 2.3.3.10 | YALI0F30481g | -
y000068: 4-aminobutyrate transaminase | 2-oxoglutarate + gamma-aminobutyrate => L-glutamate + succinic semialdehyde | cytoplasm | 2.6.1.19 | YALI0E18238g | 10590462
y000469: glutamate decarboxylase | H+ + L-glutamate => CO2 + gamma-aminobutyrate | cytoplasm | 4.1.1.15 | YALI0F08415g | 11031268
y001023: succinate-semialdehyde dehydrogenase (NADP) | H2O + NADP(+) + succinic semialdehyde => 2 H+ + NADPH + succinate | cytoplasm | 1.2.1.16 | YALI0F26191g | 11031268

Genes: YALI0C00253g, YALI0C09636g, YALI0E18238g, YALI0B08536g, YALI0E11099g, YALI0F08415g, YALI0F30481g, YALI0F26191g